EXC-STARCH-N27 in an organism or community that the file does not name
Subsystem of Andres (Talon-Jost/SynCom), a genome-scale metabolic model of an organism or community that the file does not name. It holds 14 reactions and 13 genes.

1. ATP phosphohydrolase (protein-secreting) (rxn00062_c0), EC 7.1.2.2, 3.6.3.14
   H2O + ATP => Phosphate + H+ + ADP  (cytosol)
   Genes: (gnl_DSMZ_unitig_0_quiver_consensus_7077876_7076503 and gnl_DSMZ_unitig_0_quiver_consensus_7080359_7078818) or gnl_DSMZ_unitig_0_quiver_consensus_2115444_2116871 or gnl_DSMZ_unitig_0_quiver_consensus_2333327_2332257 or gnl_DSMZ_unitig_0_quiver_consensus_3968012_3969043 or gnl_DSMZ_unitig_0_quiver_consensus_5274954_5273797 or gnl_DSMZ_unitig_0_quiver_consensus_617053_618723 or gnl_DSMZ_unitig_0_quiver_consensus_6377937_6376900 or gnl_DSMZ_unitig_0_quiver_consensus_6694110_6693061 or gnl_DSMZ_unitig_0_quiver_consensus_6935886_6935041
   KEGG R00086; MetaNetX MNXR96131

2. ATP phosphohydrolase (disaccharide-importing) (rxn05608_c0), EC 3.6.3.18, 7.5.2.2
   H2O [cytosol] + ATP [cytosol] + Amylotriose [extracellular space] => Phosphate [cytosol] + H+ [cytosol] + ADP [cytosol] + Amylotriose [cytosol]
   Genes: gnl_DSMZ_unitig_0_quiver_consensus_2333327_2332257 or gnl_DSMZ_unitig_0_quiver_consensus_5274954_5273797 or gnl_DSMZ_unitig_0_quiver_consensus_6377937_6376900 or gnl_DSMZ_unitig_0_quiver_consensus_6694110_6693061
   MetaNetX MNXR101358

3. alpha-amylase (rxn09952_c0), EC 3.2.1.1
   Starch <=> Dextrin  (cytosol)
   Genes: gnl_DSMZ_unitig_0_quiver_consensus_3754364_3752676 or gnl_DSMZ_unitig_0_quiver_consensus_5704563_5702950

4. alpha or beta glcosidase (acting on maltotridecaose) (rxn90034_c0), EC 3.2.1.1
   6 H2O + Maltotridecaose-e0 => D-Glucose + 6 Maltose  (extracellular space)
   Genes: gnl_DSMZ_unitig_0_quiver_consensus_3754364_3752676 or gnl_DSMZ_unitig_0_quiver_consensus_5704563_5702950

5. Maltose-ABC transport (rxn05170_c0), EC 3.6.3.18, 3.6.3.19, 3.A.1.1.-
   H2O [cytosol] + ATP [cytosol] + Maltose [extracellular space] => Phosphate [cytosol] + H+ [cytosol] + Maltose [cytosol] + ADP [cytosol]
   Genes: gnl_DSMZ_unitig_0_quiver_consensus_2333327_2332257 or gnl_DSMZ_unitig_0_quiver_consensus_5052976_5053956 or gnl_DSMZ_unitig_0_quiver_consensus_5274954_5273797 or gnl_DSMZ_unitig_0_quiver_consensus_6377937_6376900 or gnl_DSMZ_unitig_0_quiver_consensus_6694110_6693061
   MetaNetX MNXR101362

6. alpha or beta glcosidase (acting on maltooctaose) (rxn90035_c0), EC 3.2.1.1
   3 H2O + Maltooctaose-e0 => 4 Maltose  (extracellular space)
   Genes: gnl_DSMZ_unitig_0_quiver_consensus_3754364_3752676 or gnl_DSMZ_unitig_0_quiver_consensus_5704563_5702950

7. alpha or beta glcosidase (acting on maltohexose) (rxn90036_c0), EC 3.2.1.1
   2 H2O + Maltohexaose-e0 => 3 Maltose  (extracellular space)
   Genes: gnl_DSMZ_unitig_0_quiver_consensus_3754364_3752676 or gnl_DSMZ_unitig_0_quiver_consensus_5704563_5702950

8. alpha or beta glcosidase (acting on maltoundecaose) (rxn90037_c0), EC 3.2.1.1
   5 H2O + Maltoundecaose-e0 => D-Glucose + 5 Maltose  (extracellular space)
   Genes: gnl_DSMZ_unitig_0_quiver_consensus_3754364_3752676 or gnl_DSMZ_unitig_0_quiver_consensus_5704563_5702950

9. gamma-amylase (exo, acting on n=27 starch) (rxn90038_c0), EC 3.2.1.3
   26 H2O + starch (n=27, 3xalpha1-6, 23xalpha1-4)-e0 => 27 D-Glucose  (extracellular space)

10. gamma-amylase (exo, acting on maltotridecaose) (rxn90039_c0), EC 3.2.1.3
   12 H2O + Maltotridecaose-e0 => 13 D-Glucose  (extracellular space)

11. gamma-amylase (exo, acting on Maltoundecaose) (rxn90040_c0), EC 3.2.1.3
   10 H2O + Maltoundecaose-e0 => 11 D-Glucose  (extracellular space)

12. gamma-amylase (exo, acting on Maltooctaose) (rxn90041_c0), EC 3.2.1.3
   7 H2O + Maltooctaose-e0 => 8 D-Glucose  (extracellular space)

13. gamma-amylase (exo, acting on Maltohexaose) (rxn90042_c0), EC 3.2.1.3
   5 H2O + Maltohexaose-e0 => 6 D-Glucose  (extracellular space)

14. gamma-amylase (exo, acting on n=19 starch) (rxn90045_c0), EC 3.2.1.3
   18 H2O + starch (n=19, 3xalpha1-6, 15xalpha1-4)-e0 => 19 D-Glucose  (extracellular space)